Glutathione metabolism - Brevundimonas sp. DS20
KEGG pathway brd00480
Organism: Brevundimonas sp. DS20 (Prokaryotes > Bacteria > Alphaproteobacteria > Brevundimonas)
Derived from the reference map by orthology, which does not show that the pathway is active here.
Class: Metabolism > Metabolism of other amino acids

[Glutathione biosynthesis, glutamate => glutathione (module M00118, complete in this genome)]
1) L-Glutamate => gamma-L-Glutamyl-L-cysteine. ATP + L-Glutamate + L-Cysteine <=> ADP + Orthophosphate + gamma-L-Glutamyl-L-cysteine (R00894, EC 6.3.2.2). Catalysed by glutamate---cysteine ligase: JL11_16230.
2) gamma-L-Glutamyl-L-cysteine => Glutathione. ATP + gamma-L-Glutamyl-L-cysteine + Glycine <=> ADP + Orthophosphate + Glutathione (R00497, EC 6.3.2.3). Catalysed by glutathione synthase: JL11_03875.

[Further reactions]
NADPH + Glutathione disulfide => NADP+ + Glutathione. 2 Glutathione + NADP+ <=> Glutathione disulfide + NADPH + H+ (R00115, EC 1.8.1.7). Catalysed by glutathione reductase (NADPH): JL11_10950, JL11_11560.
Glutathione => Glutathione disulfide. Hydrogen peroxide + 2 Glutathione <=> Glutathione disulfide + 2 H2O (R00274, EC 1.11.1.9). Catalysed by glutathione peroxidase: JL11_12160.
Glutathione => Cys-Gly + L-Glutamate. Glutathione + H2O <=> Cys-Gly + L-Glutamate (R00494, EC 3.4.19.13). Catalysed by gamma-glutamyltranspeptidase / glutathione hydrolase: JL11_02615, JL11_14240.
Cys-Gly => Glycine + L-Cysteine. Cys-Gly + H2O <=> L-Cysteine + Glycine (R00899, EC 3.4.11.1). Catalysed by leucyl aminopeptidase: JL11_04495, JL11_11700.
Glutathione + L-Amino acid => (5-L-Glutamyl)-L-amino acid + Cys-Gly. Glutathione + L-Amino acid <=> Cys-Gly + (5-L-Glutamyl)-L-amino acid (R01262, EC 2.3.2.2). Catalysed by gamma-glutamyltranspeptidase / glutathione hydrolase: JL11_02615, JL11_14240.
RX + Glutathione => R-S-Glutathione. RX + Glutathione <=> Halide + R-S-Glutathione (R03522, EC 2.5.1.18). Catalysed by glutathione S-transferase: JL11_01630, JL11_05470, JL11_15630, JL11_15845, JL11_16025.
R-S-Glutathione => R-S-Cysteinylglycine + L-Glutamate. R-S-Glutathione + H2O <=> R-S-Cysteinylglycine + L-Glutamate (R03916, EC 2.3.2.2). Catalysed by gamma-glutamyltranspeptidase / glutathione hydrolase: JL11_02615, JL11_14240.
R-S-Cysteinylglycine => S-Substituted L-cysteine + Glycine. R-S-Cysteinylglycine + H2O <=> S-Substituted L-cysteine + Glycine (R04951, EC 3.4.11.1). Catalysed by leucyl aminopeptidase: JL11_04495, JL11_11700.
Glutathione => Glutathione disulfide. 2 Glutathione + ROOH <=> Glutathione disulfide + H2O + ROH (R12578, EC 1.11.1.27). Catalysed by glutaredoxin/glutathione-dependent peroxiredoxin: JL11_16305.
NADP+ => NADPH. Isocitrate + NADP+ <=> 2-Oxoglutarate + CO2 + NADPH + H+ (R00267, EC 1.1.1.42). Catalysed by isocitrate dehydrogenase: JL11_04315.
NADP+ => NADPH. beta-D-Glucose 6-phosphate + NADP+ <=> D-Glucono-1,5-lactone 6-phosphate + NADPH + H+ (R02736, EC 1.1.1.363, 1.1.1.49). Catalysed by glucose-6-phosphate 1-dehydrogenase: JL11_00665.
L-Ornithine => Putrescine. L-Ornithine <=> Putrescine + CO2 (R00670, EC 4.1.1.17). Catalysed by ornithine decarboxylase: JL11_00950.

[Modules complete in this genome]
Glutathione biosynthesis, glutamate => glutathione (M00118)
